One subsystem of filtered-Reactions.tbl (DriesClose/Validation-PaRMMoSaHN), a genome-scale metabolic model of an organism or community that the file does not name: 5 reactions and 3 genes.

1. S-Adenosyl-L-methionine:uroporphyrin-III C-methyltransferase, EC 2.1.1.107
   2 S-Adenosyl-L-methionine + UroporphyrinogenIII <-> H+ + 2 S-Adenosyl-homocysteine + Precorrin 2  (cytosol)
   Genes: HFBJIN_07185
   KEGG R03194; MetaNetX MNXR105137

2. S-adenosyl-L-methionine:uroporphyrinogen-III C-methyltransferase, EC 2.1.1.107
   S-Adenosyl-L-methionine + UroporphyrinogenIII <-> H+ + S-Adenosyl-homocysteine + Precorrin 1  (cytosol)
   Genes: HFBJIN_07185
   KEGG R07237; MetaNetX MNXR110922

3. S-adenosyl-L-methionine:precorrin-1 C-methyltransferase, EC 2.1.1.107
   S-Adenosyl-L-methionine + Precorrin 1 <-> S-Adenosyl-homocysteine + Precorrin 2  (cytosol)
   Genes: HFBJIN_07185
   KEGG R07238; MetaNetX MNXR110923

4. S-adenosyl-L-methionine:cobalt-precorrin-5B (C1)-methyltransferase, EC 2.1.1.195
   S-Adenosyl-L-methionine + Cobalt-precorrin 5B <-> S-Adenosyl-homocysteine + Cobalt-precorrin 6  (cytosol)
   Genes: HFBJIN_12030
   KEGG R07773; MetaNetX MNXR96835

5. Cobaltochelatase, EC 4.99.1.3
   Precorrin 2 + Co2+ -> 3 H+ + Cobalt-precorrin 2  (cytosol)
   Genes: HFBJIN_12015

Genes: HFBJIN_07185, HFBJIN_12015, HFBJIN_12030

Subsystem: cob(II)yrinate a,c-diamide biosynthesis I (early cobalt insertion)